Valine, leucine and isoleucine degradation in Paraprevotella clara (metagenomic species pangenome msp_0026)
Subsystem of Gut microbiome atlas model msp_0026, a genome-scale metabolic model of Paraprevotella clara (metagenomic species pangenome msp_0026). It holds 9 reactions.
The model file names no subsystems; reactions are grouped by the subsystem or pathway that their identifiers have in BiGG, VMH, KEGG or MetaCyc, so a group may be only a fragment of its pathway.

1. (R)-2-Methyl-3-oxopropanoyl-CoA CoA-carbonylmutase, EC 5.4.99.2
   L-methylmalonyl-CoA <-> Succinyl-CoA  (cytosol)

2. L-Leucine:2-oxoglutarate aminotransferase, EC 2.6.1.42, 2.6.1.6, 2.6.1.67
   2-Oxoglutarate + L-Leucine <-> L-Glutamate + 4MOP  (cytosol)

3. L-Valine:2-oxoglutarate aminotransferase, EC 2.6.1.42, 2.6.1.6
   2-Oxoglutarate + L-Valine <-> L-Glutamate + 3-Methyl-2-oxobutanoate  (cytosol)

4. L-Isoleucine:2-oxoglutarate aminotransferase, EC 2.6.1.42
   2-Oxoglutarate + L-Isoleucine <-> L-Glutamate + 3MOP  (cytosol)

5. Propanoyl-CoA:carbon-dioxide ligase (ADP-forming), EC 6.4.1.3
   ATP + Propionyl-CoA + H2CO3 -> ADP + Phosphate + H+ + D-methylmalonyl-CoA  (cytosol)

6. (R)-2-Methyl-3-oxopropanoyl-CoA 2-epimerase, EC 5.1.99.1
   L-methylmalonyl-CoA <-> D-methylmalonyl-CoA  (cytosol)

7. (S)-Methylmalonate semialdehyde:NAD+ oxidoreductase, EC 1.2.1.3
   H2O + NAD + 3-Oxo-2-methylpropanoate -> NADH + 2 H+ + Methylmalonate  (cytosol)

8. 3-Methylbutanoyl-CoA:(acceptor) 2,3-oxidoreductase, EC 1.3.99.3, 1.3.99.10
   FADH2 + Dimethylacryloyl-CoA -> FAD + Isovaleryl-CoA  (cytosol)

9. 3-Methylcrotonoyl-CoA:carbon-dioxide ligase (ADP-forming), EC 6.4.1.4
   ATP + H2CO3 + Dimethylacryloyl-CoA <-> ADP + Phosphate + H+ + 3-Methylglutaconyl-CoA  (cytosol)